One subsystem of Path2Models BMID000000140779, a genome-scale metabolic model of Shewanella halifaxensis (strain HAW-EB4): 30 reactions and 25 genes.
The model assigns no subsystems; reactions are grouped by the KEGG pathway of their KEGG reaction, so a group may be only a fragment of its pathway. Arrows are two-way because the pipeline did not curate directions.

1. R07764, EC 4.2.1.134
   H2O + (2E)-Octadecenoyl-[acp] <-> 3-Hydroxyoctadecanoyl-[acp]  (intracellular)
   Genes: Shal_2970

2. R07763, EC 1.1.1.100
   H(+) + 3-Oxostearoyl-[acp] + NADPH <-> 3-Hydroxyoctadecanoyl-[acp] + NADP(+)  (intracellular)
   Genes: Shal_0367 or Shal_1401 or Shal_1777 or Shal_2119 or Shal_2139 or Shal_2747 or Shal_2872

3. (3R)-3-Hydroxypalmitoyl-[acyl-carrier-protein]:NADP+ oxidoreductase, EC 1.1.1.100, 2.3.1.85, 2.3.1.86
   H(+) + 3-oxopalmitoyl-[acyl-carrier protein] + NADPH <-> (3R)-3-Hydroxypalmitoyl-[acyl-carrier protein] + NADP(+)  (intracellular)
   Genes: Shal_0367 or Shal_1401 or Shal_1777 or Shal_2119 or Shal_2139 or Shal_2747 or Shal_2872

4. (3R)-3-Hydroxypalmitoyl-[acyl-carrier-protein] hydro-lyase, EC 2.3.1.85, 2.3.1.86, 4.2.1.59, 4.2.1.61
   H2O + trans-Hexadec-2-enoyl-[acp] <-> (3R)-3-Hydroxypalmitoyl-[acyl-carrier protein]  (intracellular)
   Genes: Shal_2348 or Shal_2970

5. (3R)-3-Hydroxytetradecanoyl-[acyl-carrier-protein]:NADP+ oxidoreductase, EC 1.1.1.100, 2.3.1.85, 2.3.1.86
   H(+) + 3-Oxotetradecanoyl-[acp] + NADPH <-> (3R)-3-Hydroxytetradecanoyl-[acyl-carrier protein] + NADP(+)  (intracellular)
   Genes: Shal_0367 or Shal_1401 or Shal_1777 or Shal_2119 or Shal_2139 or Shal_2747 or Shal_2872

6. (3R)-3-Hydroxypalmitoyl-[acyl-carrier-protein] hydro-lyase, EC 2.3.1.85, 2.3.1.86, 4.2.1.59, 4.2.1.61
   H2O + trans-Tetradec-2-enoyl-[acp] <-> (3R)-3-Hydroxytetradecanoyl-[acyl-carrier protein]  (intracellular)
   Genes: Shal_2348 or Shal_2970

7. (3R)-3-Hydroxydodecanoyl-[acyl-carrier-protein]:NADP+ oxidoreductase, EC 1.1.1.100, 2.3.1.85, 2.3.1.86
   H(+) + 3-Oxododecanoyl-[acp] + NADPH <-> (R)-3-Hydroxydodecanoyl-[acp] + NADP(+)  (intracellular)
   Genes: Shal_0367 or Shal_1401 or Shal_1777 or Shal_2119 or Shal_2139 or Shal_2747 or Shal_2872

8. (3R)-3-Hydroxybutanoyl-[acyl-carrier-protein] hydro-lyase, EC 2.3.1.85, 2.3.1.86, 4.2.1.58, 4.2.1.59, 4.2.1.60, 4.2.1.61
   H2O + trans-Dodec-2-enoyl-[acp] <-> (R)-3-Hydroxydodecanoyl-[acp]  (intracellular)
   Genes: Shal_2348 or Shal_2970

9. (3R)-3-Hydroxydecanoyl-[acyl-carrier-protein]:NADP+ oxidoreductase, EC 1.1.1.100, 2.3.1.85, 2.3.1.86
   H(+) + 3-Oxodecanoyl-[acp] + NADPH <-> (3R)-3-Hydroxydecanoyl-[acyl-carrier protein] + NADP(+)  (intracellular)
   Genes: Shal_0367 or Shal_1401 or Shal_1777 or Shal_2119 or Shal_2139 or Shal_2747 or Shal_2872

10. (3R)-3-Hydroxybutanoyl-[acyl-carrier-protein] hydro-lyase, EC 2.3.1.85, 2.3.1.86, 4.2.1.58, 4.2.1.59, 4.2.1.60, 4.2.1.61
   H2O + trans-Dec-2-enoyl-[acp] <-> (3R)-3-Hydroxydecanoyl-[acyl-carrier protein]  (intracellular)
   Genes: Shal_2348 or Shal_2970

11. (3R)-3-Hydroxyoctanoyl-[acyl-carrier-protein]:NADP+ oxidoreductase, EC 1.1.1.100, 2.3.1.85, 2.3.1.86
   H(+) + 3-Oxooctanoyl-[acp] + NADPH <-> (3R)-3-Hydroxyoctanoyl-[acyl-carrier protein] + NADP(+)  (intracellular)
   Genes: Shal_0367 or Shal_1401 or Shal_1777 or Shal_2119 or Shal_2139 or Shal_2747 or Shal_2872

12. (3R)-3-Hydroxybutanoyl-[acyl-carrier-protein] hydro-lyase, EC 2.3.1.85, 2.3.1.86, 4.2.1.58, 4.2.1.59, 4.2.1.61
   H2O + trans-Oct-2-enoyl-[acp] <-> (3R)-3-Hydroxyoctanoyl-[acyl-carrier protein]  (intracellular)
   Genes: Shal_2348 or Shal_2970

13. (3R)-3-Hydroxyhexanoyl-[acyl-carrier-protein]:NADP+ oxidoreductase, EC 1.1.1.100, 2.3.1.85, 2.3.1.86
   H(+) + 3-Oxohexanoyl-[acp] + NADPH <-> (R)-3-Hydroxyhexanoyl-[acp] + NADP(+)  (intracellular)
   Genes: Shal_0367 or Shal_1401 or Shal_1777 or Shal_2119 or Shal_2139 or Shal_2747 or Shal_2872

14. (3R)-3-Hydroxybutanoyl-[acyl-carrier-protein] hydro-lyase, EC 2.3.1.85, 2.3.1.86, 4.2.1.58, 4.2.1.59
   H2O + trans-Hex-2-enoyl-[acp] <-> (R)-3-Hydroxyhexanoyl-[acp]  (intracellular)
   Genes: Shal_2348 or Shal_2970

15. (3R)-3-Hydroxybutanoyl-[acyl-carrier protein]:NADP+ oxidoreductase, EC 1.1.1.100, 2.3.1.85, 2.3.1.86
   H(+) + acetoacetyl-[acyl-carrier protein] + NADPH <-> NADP(+) + (3R)-3-Hydroxybutanoyl-[acyl-carrier protein]  (intracellular)
   Genes: Shal_0367 or Shal_1401 or Shal_1777 or Shal_2119 or Shal_2139 or Shal_2747 or Shal_2872

16. (3R)-3-Hydroxybutanoyl-[acyl-carrier-protein] hydro-lyase, EC 4.2.1.58, 4.2.1.59
   H2O + But-2-enoyl-[acyl-carrier protein] <-> (3R)-3-Hydroxybutanoyl-[acyl-carrier protein]  (intracellular)
   Genes: Shal_2348 or Shal_2970

17. acetyl-CoA:[acyl-carrier-protein] S-acetyltransferase, EC 2.3.1.179, 2.3.1.180, 2.3.1.38, 2.3.1.41, 2.3.1.85, 2.3.1.86
   CoA + acetyl-[acyl-carrier protein] <-> acetyl-CoA(4-) + holo-[acyl-carrier protein]  (intracellular)
   Genes: Shal_1775 or Shal_2559 or Shal_2820

18. R07762, EC 2.3.1.179, 2.3.1.199, 2.3.1.41
   CO(2) + 3-Oxostearoyl-[acp] + holo-[acyl-carrier protein] <-> carboxyacetyl-[acyl-carrier protein] + palmitoyl-[acyl-carrier protein]  (intracellular)
   Genes: Shal_0366 or Shal_1779 or Shal_0369 or Shal_2654

19. Acyl-[acyl-carrier-protein]:malonyl-[acyl-carrier-protein] C-acyltransferase (decarboxylating), EC 2.3.1.179, 2.3.1.180, 2.3.1.41, 2.3.1.85, 2.3.1.86
   acetyl-[acyl-carrier protein] + carboxyacetyl-[acyl-carrier protein] <-> acetoacetyl-[acyl-carrier protein] + CO(2) + holo-[acyl-carrier protein]  (intracellular)
   Genes: Shal_1775 or Shal_2559 or Shal_2820 or Shal_0369 or Shal_2654 or Shal_0366 or Shal_1779

20. Tetradecanoyl-[acyl-carrier protein]:malonyl-[acyl-carrier-protein] C-acyltransferase (decarboxylating), EC 2.3.1.179, 2.3.1.180, 2.3.1.41, 2.3.1.85, 2.3.1.86
   CO(2) + 3-oxopalmitoyl-[acyl-carrier protein] + holo-[acyl-carrier protein] <-> carboxyacetyl-[acyl-carrier protein] + myristoyl-[acyl-carrier protein]  (intracellular)
   Genes: Shal_0366 or Shal_1779 or Shal_0369 or Shal_2654

21. dodecanoyl-[acyl-carrier-protein]:malonyl-[acyl-carrier-protein] C-acyltransferase (decarboxylating), EC 2.3.1.179, 2.3.1.180, 2.3.1.41, 2.3.1.85, 2.3.1.86
   CO(2) + 3-Oxotetradecanoyl-[acp] + holo-[acyl-carrier protein] <-> carboxyacetyl-[acyl-carrier protein] + a dodecanoyl-[acp]  (intracellular)
   Genes: Shal_0366 or Shal_1779 or Shal_0369 or Shal_2654

22. Dodecanoyl-[acyl-carrier-protein] hydrolase, EC 3.1.2.14, 3.1.2.21
   H2O + a dodecanoyl-[acp] <-> H(+) + laurate + holo-[acyl-carrier protein]  (intracellular)

23. Decanoyl-[acyl-carrier protein]:malonyl-[acyl-carrier-protein] C-acyltransferase (decarboxylating), EC 2.3.1.179, 2.3.1.180, 2.3.1.41, 2.3.1.85, 2.3.1.86
   CO(2) + 3-Oxododecanoyl-[acp] + holo-[acyl-carrier protein] <-> decanoyl-[acyl-carrier protein] + carboxyacetyl-[acyl-carrier protein]  (intracellular)
   Genes: Shal_0366 or Shal_1779 or Shal_0369 or Shal_2654

24. Octanoyl-[acyl-carrier protein]:malonyl-[acyl-carrier-protein] C-acyltransferase (decarboxylating), EC 2.3.1.179, 2.3.1.180, 2.3.1.41, 2.3.1.85, 2.3.1.86
   CO(2) + 3-Oxodecanoyl-[acp] + holo-[acyl-carrier protein] <-> carboxyacetyl-[acyl-carrier protein] + octanoyl-[acyl-carrier protein]  (intracellular)
   Genes: Shal_0366 or Shal_1779 or Shal_0369 or Shal_2654

25. hexanoyl-[acyl-carrier protein]:malonyl-[acyl-carrier-protein] C-acyltransferase (decarboxylating), EC 2.3.1.179, 2.3.1.180, 2.3.1.41, 2.3.1.85, 2.3.1.86
   CO(2) + 3-Oxooctanoyl-[acp] + holo-[acyl-carrier protein] <-> carboxyacetyl-[acyl-carrier protein] + Hexanoyl-[acp]  (intracellular)
   Genes: Shal_0366 or Shal_1779 or Shal_0369 or Shal_2654

26. butyryl-[acyl-carrier protein]:malonyl-[acyl-carrier-protein] C-acyltransferase (decarboxylating), EC 2.3.1.179, 2.3.1.180, 2.3.1.41, 2.3.1.85, 2.3.1.86
   CO(2) + 3-Oxohexanoyl-[acp] + holo-[acyl-carrier protein] <-> carboxyacetyl-[acyl-carrier protein] + Butyryl-[acp]  (intracellular)
   Genes: Shal_0366 or Shal_1779 or Shal_0369 or Shal_2654

27. Malonyl-CoA:[acyl-carrier-protein] S-malonyltransferase, EC 2.3.1.0, 2.3.1.39, 2.3.1.85, 2.3.1.86
   CoA + carboxyacetyl-[acyl-carrier protein] <-> malonyl-CoA(5-) + holo-[acyl-carrier protein]  (intracellular)
   Genes: Shal_1776

28. Acetyl-CoA:carbon-dioxide ligase (ADP-forming), EC 6.4.1.2
   H(+) + malonyl-CoA(5-) + ADP + phosphate <-> acetyl-CoA(4-) + ATP + bicarbonate  (intracellular)
   Genes: Shal_0595

29. Palmitate:CoA ligase (AMP-forming), EC 6.2.1.12, 6.2.1.3
   diphosphate(3-) + AMP + palmitoyl-CoA <-> palmitate + CoA + ATP  (intracellular)
   Genes: Shal_0063 or Shal_1832 or Shal_3395 or MetaCyc_GH1X_1891_MONOMER or MetaCyc_GH1X_2183_MONOMER or MetaCyc_GH1X_2206_MONOMER

30. Acyl-[acyl-carrier-protein],hydrogen-donor:oxygen oxidoreductase, EC 1.14.19.2
   Oleoyl-[acyl-carrier protein] + 2 H2O + an oxidized electron acceptor <-> Octadecanoyl-[acyl-carrier protein] + AH2 + dioxygen  (intracellular)
   Genes: Shal_4156

Subsystem: Fatty acid biosynthesis